Glycerophospholipid metabolism in Dyadobacter beijingensis DSM 21582 (part 1 of 2)
Subsystem of AGORA 1.03 Dyadobacter beijingensis DSM 21582, a genome-scale metabolic model of Dyadobacter beijingensis DSM 21582. It holds 154 reactions and 28 genes.

reaction | equation | compartment | EC | gene rule | PMID
AIHPDCOATA: 14-methyl-hexa-decanoyl-ACP[acyl-carrier-protein] transferase | 14-methyl-hexa-decanoyl-ACP + Coenzyme A <=> acyl carrier protein + fa12coa,Anteiso-C17:0 CoA Anteisoheptadecanoyl-CoA | cytosol | - | g.29596.CDS.1473 or g.29596.CDS.6055 or g.29596.CDS.1209 | -
2MBCOATA: 2-methylbutanoyl-CoA[acyl-carrier-protein] transferase | 2-methylbutanoyl-CoA(4-) + acyl carrier protein <=> 2-methylbutanoyl-ACP,2-methylbutyryl-ACP + Coenzyme A | cytosol | - | g.29596.CDS.1209 or g.29596.CDS.1473 or g.29596.CDS.6055 | -
AIPDCOATA: 12-methyl-tetra-decanoyl-ACP[acyl-carrier-protein] transferase | 12-methyl-tetra-decanoyl-ACP + Coenzyme A <=> acyl carrier protein + fa4coa,Anteiso-C15:0 CoA Anteisopentadecanoyl-CoA | cytosol | - | g.29596.CDS.6055 or g.29596.CDS.1473 or g.29596.CDS.1209 | -
IBCOATA: 2-methylpropionyl-CoA[acyl-carrier-protein] transferase | acyl carrier protein + isobutyryl-CoA(4-) <=> 2-methylpropionyl-ACP,isobutyryl-ACP + Coenzyme A | cytosol | - | g.29596.CDS.1473 or g.29596.CDS.6055 or g.29596.CDS.1209 | -
IHDCOATA: 14-methyl-pentadecanoyl-ACP[acyl-carrier-protein] transferase | 14-methyl-pentadecanoyl-ACP + Coenzyme A <=> acyl carrier protein + fa6coa,Iso-C16:0 CoA Isohexadecanoyl-CoA | cytosol | - | g.29596.CDS.1209 or g.29596.CDS.1473 or g.29596.CDS.6055 | -
IHPDCOATA: 15-methyl-hexa-decanoyl-ACP[acyl-carrier-protein] transferase | 15-methyl-hexa-decanoyl-ACP + Coenzyme A <=> acyl carrier protein + fa11coa, Iso-C17:0 CoA Isoheptadecanoyl-CoA | cytosol | - | g.29596.CDS.6055 or g.29596.CDS.1473 or g.29596.CDS.1209 | -
IPDCOATA: 13-methyl-tetra-decanoyl-ACP[acyl-carrier-protein] transferase | 13-methyl-tetra-decanoyl-ACP + Coenzyme A <=> acyl carrier protein + fa3coa,Iso-C15:0 CoA Isopentadecanoyl-CoA | cytosol | - | g.29596.CDS.1473 or g.29596.CDS.6055 or g.29596.CDS.1209 | -
ITDCOATA: 12-methyl-tridecanoyl-ACP[acyl-carrier-protein] transferase | 12-methyl-tridecanoyl-ACP + Coenzyme A <=> acyl carrier protein + fa1coa,Iso-C14:0 CoA Isotetradecanoyl-CoA | cytosol | - | g.29596.CDS.1209 or g.29596.CDS.6055 or g.29596.CDS.1473 | -
IVCOATA: 3-methylbutanoyl-CoA[acyl-carrier-protein] transferase | acyl carrier protein + Isovaleryl-CoA <=> 3-methylbutanoyl-ACP,isovaleryl-ACP + Coenzyme A | cytosol | - | g.29596.CDS.1209 or g.29596.CDS.1473 or g.29596.CDS.6055 | -
PMTCOATA: hexadecanoyl-ACP[acyl-carrier-protein] transferase | Coenzyme A + Palmitoyl-ACP (n-C16:0ACP) <=> acyl carrier protein + Palmitoyl-CoA (n-C16:0CoA) | cytosol | - | g.29596.CDS.1473 or g.29596.CDS.6055 or g.29596.CDS.1209 | -
STCOATA: stearyl-ACP[acyl-carrier-protein] transferase | Coenzyme A + Octadecanoyl-ACP (n-C18:0ACP) <=> acyl carrier protein + Stearoyl-CoA (n-C18:0CoA) | cytosol | - | g.29596.CDS.1209 or g.29596.CDS.1473 or g.29596.CDS.6055 | -
TDCOATA: tetradecanoyl-ACP[acyl-carrier-protein] transferase | Coenzyme A + Myristoyl-ACP (n-C14:0ACP) <=> acyl carrier protein + Tetradecanoyl-CoA (n-C14:0CoA) | cytosol | - | g.29596.CDS.1473 or g.29596.CDS.6055 or g.29596.CDS.1209 | -
ACOAAGPAT140: myristoyl-1-acylglycerol-3-phosphate O-acyltransferase | 1-tetradecanoyl-sn-glycerol 3-phosphate + Tetradecanoyl-CoA (n-C14:0CoA) => Coenzyme A + 1,2-ditetradecanoyl-sn-glycerol 3-phosphate | cytosol | - | g.29596.CDS.4706 | -
DASYN140: CDP-diacylglycerol synthetase (n-C14:0) | CTP + proton + 1,2-ditetradecanoyl-sn-glycerol 3-phosphate => CDP-1,2-ditetradecanoylglycerol + Diphosphate | cytosol | 2.7.7.41 | g.29596.CDS.262 | -
PSSA140: Phosphatidylserine syntase (n-C14:0) | CDP-1,2-ditetradecanoylglycerol + L-serine => CMP + proton + phosphatidylserine (ditetradecanoyl, n-C14:0) | cytosol | - | g.29596.CDS.2101 | -
PSD140: Phosphatidylserine decarboxylase (n-C14:0) | proton + phosphatidylserine (ditetradecanoyl, n-C14:0) => carbon dioxide + phosphatidylethanolamine (ditetradecanoyl, n-C14:0) | cytosol | - | g.29596.CDS.4306 | -
ACOAAGPAT180: stearoyl-1-acylglycerol-3-phosphate O-acyltransferase | 1-octadecanoyl-sn-glycerol 3-phosphate + Stearoyl-CoA (n-C18:0CoA) => Coenzyme A + 1,2-dioctadecanoyl-sn-glycerol 3-phosphate | cytosol | - | g.29596.CDS.4706 | -
DASYN180: CDP-diacylglycerol synthetase (n-C18:0) | CTP + proton + 1,2-dioctadecanoyl-sn-glycerol 3-phosphate => CDP-1,2-dioctadecanoylglycerol + Diphosphate | cytosol | 2.7.7.41 | g.29596.CDS.262 | -
PGSA180: Phosphatidylglycerol synthase (n-C18:0) | CDP-1,2-dioctadecanoylglycerol + Glycerol 3-phosphate => CMP + proton + Phosphatidylglycerophosphate (dioctadecanoyl, n-C18:0) | cytosol | 2.7.8.5 | unknown gene | -
PGPP180: phosphatidylglycerol phosphate phosphatase (n-C18:0) | Water + Phosphatidylglycerophosphate (dioctadecanoyl, n-C18:0) => Phosphatidylglycerol (dioctadecanoyl, n-C18:0) + hydrogenphosphate | cytosol | 3.1.3.27 | unknown gene | -
CLPNS180: stearoyl-cardiolipin synthase | 2 Phosphatidylglycerol (dioctadecanoyl, n-C18:0) <=> cardiolipin (tetraoctadecanoyl, n-C18:0) + Glycerol | cytosol | - | unknown gene | -
CLPNSAI17: anteisoheptadecanoyl-cardiolipin synthase | 2 Phosphatidylglycerol (14-methyl-hexadecanoyl, anteiso-C17) <=> cardiolipin (14-methyl-hexadecanoyl, anteiso-C17) + Glycerol | cytosol | - | unknown gene | -
CLPNSI17: isoheptadecanoyl-cardiolipin synthase | 2 Phosphatidylglycerol (15-methyl-hexadecanoyl, iso-C17) <=> cardiolipin (15-methyl-hexadecanoyl, iso-C17) + Glycerol | cytosol | - | unknown gene | -
GLYK: Glycerol Kinase | ATP + Glycerol => ADP + Glycerol 3-phosphate + proton | cytosol | 2.7.1.30 | g.29596.CDS.6172 or g.29596.CDS.1786 | -
G3PAT120: glycerol-3-phosphate acyltransferase (C12:0) | Dodecanoyl-ACP (n-C12:0ACP) + Glycerol 3-phosphate => 1-acyl-sn-glycerol 3-phosphate(2-) + acyl carrier protein | cytosol | 2.3.1.15 | g.29596.CDS.4012 and g.29596.CDS.1690 | -
AGPAT120: 1-tetradecanoyl-sn-glycerol 3-phosphate O-acyltransferase (n-C12:0) | 1-acyl-sn-glycerol 3-phosphate(2-) + Dodecanoyl-ACP (n-C12:0ACP) => acyl carrier protein + 1,2-didodecanoyl-sn-glycerol 3-phosphate | cytosol | 2.3.1.51 | g.29596.CDS.4706 | -
DASYN120: CDP-diacylglycerol synthetase (n-C12:0) | CTP + proton + 1,2-didodecanoyl-sn-glycerol 3-phosphate => CDP-1,2-didodecanoylglycerol + Diphosphate | cytosol | 2.7.7.41 | g.29596.CDS.262 | -
PSSA120: Phosphatidylserine syntase (n-C12:0) | CDP-1,2-didodecanoylglycerol + L-serine => CMP + proton + phosphatidylserine (didodecanoyl, n-C12:0) | cytosol | 2.7.8.8 | g.29596.CDS.2101 | -
PSD120: Phosphatidylserine decarboxylase (n-C12:0) | proton + phosphatidylserine (didodecanoyl, n-C12:0) => carbon dioxide + phosphatidylethanolamine (didodecanoyl, n-C12:0) | cytosol | 4.1.1.65 | g.29596.CDS.4306 | -
LPLIPAL1A120: Lysophospholipase L1 (2-acylglycerophosphotidate, n-C12:0) | 1-acyl-sn-glycerol 3-phosphate(2-) + Water => laurate + Glycerol 3-phosphate + proton | cytosol | - | g.29596.CDS.628 or g.29596.CDS.1113 or g.29596.CDS.5891 | -
G3PAT140: glycerol-3-phosphate acyltransferase (C14:0) | Glycerol 3-phosphate + Myristoyl-ACP (n-C14:0ACP) => 1-tetradecanoyl-sn-glycerol 3-phosphate + acyl carrier protein | cytosol | 2.3.1.15 | g.29596.CDS.1690 and g.29596.CDS.4012 | -
AGPAT140: 1-tetradecanoyl-sn-glycerol 3-phosphate O-acyltransferase (n-C14:0) | 1-tetradecanoyl-sn-glycerol 3-phosphate + Myristoyl-ACP (n-C14:0ACP) => acyl carrier protein + 1,2-ditetradecanoyl-sn-glycerol 3-phosphate | cytosol | 2.3.1.51 | g.29596.CDS.4706 | -
LPLIPAL1A140: Lysophospholipase L1 (2-acylglycerophosphotidate, n-C14:0) | 1-tetradecanoyl-sn-glycerol 3-phosphate + Water => Glycerol 3-phosphate + proton + tetradecanoate (n-C14:0) | cytosol | - | g.29596.CDS.1113 or g.29596.CDS.628 or g.29596.CDS.5891 | -
G3PAT141: glycerol-3-phosphate acyltransferase (C14:1) | Glycerol 3-phosphate + cis-tetradec-7-enoyl-[acyl-carrier protein] (n-C14:1) => 1-tetradec-7-enoyl-sn-glycerol 3-phosphate + acyl carrier protein | cytosol | 2.3.1.15 | g.29596.CDS.1690 and g.29596.CDS.4012 | -
AGPAT141: 1-tetradec-7-enoyl-sn-glycerol 3-phosphate O-acyltransferase (n-C14:1) | 1-tetradec-7-enoyl-sn-glycerol 3-phosphate + cis-tetradec-7-enoyl-[acyl-carrier protein] (n-C14:1) => acyl carrier protein + 1,2-ditetradec-7-enoyl-sn-glycerol 3-phosphate | cytosol | 2.3.1.51 | g.29596.CDS.4706 | -
DASYN141: CDP-diacylglycerol synthetase (n-C14:1) | CTP + proton + 1,2-ditetradec-7-enoyl-sn-glycerol 3-phosphate => CDP-1,2-ditetradec-7-enoylglycerol + Diphosphate | cytosol | 2.7.7.41 | g.29596.CDS.262 | -
PSSA141: Phosphatidylserine syntase (n-C14:1) | CDP-1,2-ditetradec-7-enoylglycerol + L-serine => CMP + proton + phosphatidylserine (ditetradec-7-enoyl, n-C14:1) | cytosol | - | g.29596.CDS.2101 | -
PSD141: Phosphatidylserine decarboxylase (n-C14:1) | proton + phosphatidylserine (ditetradec-7-enoyl, n-C14:1) => carbon dioxide + phosphatidylethanolamine (ditetradec-7-enoyl, n-C14:1) | cytosol | - | g.29596.CDS.4306 | -
LPLIPAL1A141: Lysophospholipase L1 (2-acylglycerophosphotidate, n-C14:1) | 1-tetradec-7-enoyl-sn-glycerol 3-phosphate + Water => Glycerol 3-phosphate + proton + tetradecenoate (n-C14:1) | cytosol | - | g.29596.CDS.628 or g.29596.CDS.1113 or g.29596.CDS.5891 | -
G3PAT160: glycerol-3-phosphate acyltransferase (C16:0) | Glycerol 3-phosphate + Palmitoyl-ACP (n-C16:0ACP) => 1-hexadecanoyl-sn-glycerol 3-phosphate + acyl carrier protein | cytosol | 2.3.1.15 | g.29596.CDS.1690 and g.29596.CDS.4012 | -
ACOAAGPAT160: palmitoyl-1-acylglycerol-3-phosphate O-acyltransferase | 1-hexadecanoyl-sn-glycerol 3-phosphate + Palmitoyl-CoA (n-C16:0CoA) => Coenzyme A + 1,2-dihexadecanoyl-sn-glycerol 3-phosphate | cytosol | - | g.29596.CDS.4706 | -
DASYN160: CDP-diacylglycerol synthetase (n-C16:0) | CTP + proton + 1,2-dihexadecanoyl-sn-glycerol 3-phosphate => CDP-1,2-dihexadecanoylglycerol + Diphosphate | cytosol | 2.7.7.41 | g.29596.CDS.262 | -
PSSA160: Phosphatidylserine syntase (n-C16:0) | CDP-1,2-dihexadecanoylglycerol + L-serine => CMP + proton + phosphatidylserine (dihexadecanoyl, n-C16:0) | cytosol | 2.7.8.8 | g.29596.CDS.2101 | -
PSD160: Phosphatidylserine decarboxylase (n-C16:0) | proton + phosphatidylserine (dihexadecanoyl, n-C16:0) => carbon dioxide + phosphatidylethanolamine (dihexadecanoyl, n-C16:0) | cytosol | 4.1.1.65 | g.29596.CDS.4306 | -
AGPAT160: 1-hexadecanoyl-sn-glycerol 3-phosphate O-acyltransferase (n-C16:0) | 1-hexadecanoyl-sn-glycerol 3-phosphate + Palmitoyl-ACP (n-C16:0ACP) => acyl carrier protein + 1,2-dihexadecanoyl-sn-glycerol 3-phosphate | cytosol | 2.3.1.51 | g.29596.CDS.4706 | -
LPLIPAL1A160: Lysophospholipase L1 (2-acylglycerophosphotidate, n-C16:0) | 1-hexadecanoyl-sn-glycerol 3-phosphate + Water => Glycerol 3-phosphate + proton + Hexadecanoate (n-C16:0) | cytosol | - | g.29596.CDS.5891 or g.29596.CDS.628 or g.29596.CDS.1113 | -
G3PAT161: glycerol-3-phosphate acyltransferase (C16:1) | Glycerol 3-phosphate + cis-hexadec-9-enoyl-[acyl-carrier protein] (n-C16:1) => 1-hexadec-9-enoyl-sn-glycerol 3-phosphate + acyl carrier protein | cytosol | 2.3.1.15 | g.29596.CDS.4012 and g.29596.CDS.1690 | -
AGPAT161: 1-hexadec-7-enoyl-sn-glycerol 3-phosphate O-acyltransferase (n-C16:1) | 1-hexadec-9-enoyl-sn-glycerol 3-phosphate + cis-hexadec-9-enoyl-[acyl-carrier protein] (n-C16:1) => acyl carrier protein + 1,2-dihexadec-9-enoyl-sn-glycerol 3-phosphate | cytosol | 2.3.1.51 | g.29596.CDS.4706 | -
DASYN161: CDP-diacylglycerol synthetase (n-C16:1) | CTP + proton + 1,2-dihexadec-9-enoyl-sn-glycerol 3-phosphate => CDP-1,2-dihexadec-9-enoylglycerol + Diphosphate | cytosol | 2.7.7.41 | g.29596.CDS.262 | -
PSSA161: Phosphatidylserine syntase (n-C16:1) | CDP-1,2-dihexadec-9-enoylglycerol + L-serine => CMP + proton + phosphatidylserine (dihexadec-9-enoyl, n-C16:1) | cytosol | 2.7.8.8 | g.29596.CDS.2101 | -
PSD161: Phosphatidylserine decarboxylase (n-C16:1) | proton + phosphatidylserine (dihexadec-9-enoyl, n-C16:1) => carbon dioxide + phosphatidylethanolamine (dihexadec-9enoyl, n-C16:1) | cytosol | 4.1.1.65 | g.29596.CDS.4306 | -
LPLIPAL1A161: Lysophospholipase L1 (2-acylglycerophosphotidate, n-C16:1) | 1-hexadec-9-enoyl-sn-glycerol 3-phosphate + Water => Glycerol 3-phosphate + proton + Hexadecenoate (n-C16:1) | cytosol | - | g.29596.CDS.628 or g.29596.CDS.1113 or g.29596.CDS.5891 | -
G3PAT180: glycerol-3-phosphate acyltransferase (C18:0) | Glycerol 3-phosphate + Octadecanoyl-ACP (n-C18:0ACP) => 1-octadecanoyl-sn-glycerol 3-phosphate + acyl carrier protein | cytosol | 2.3.1.15 | g.29596.CDS.1690 and g.29596.CDS.4012 | -
AGPAT180: 1-octadecanoyl-sn-glycerol 3-phosphate O-acyltransferase (n-C18:0) | 1-octadecanoyl-sn-glycerol 3-phosphate + Octadecanoyl-ACP (n-C18:0ACP) => acyl carrier protein + 1,2-dioctadecanoyl-sn-glycerol 3-phosphate | cytosol | 2.3.1.51 | g.29596.CDS.4706 | -
LPLIPAL1A180: Lysophospholipase L1 (2-acylglycerophosphotidate, n-C18:0) | 1-octadecanoyl-sn-glycerol 3-phosphate + Water => Glycerol 3-phosphate + proton + octadecanoate (n-C18:0) | cytosol | - | g.29596.CDS.628 or g.29596.CDS.1113 or g.29596.CDS.5891 | -
G3PAT181: glycerol-3-phosphate acyltransferase (C18:1) | Glycerol 3-phosphate + cis-octadec-11-enoyl-[acyl-carrier protein] (n-C18:1) => 1-octadec-11-enoyl-sn-glycerol 3-phosphate + acyl carrier protein | cytosol | 2.3.1.15 | g.29596.CDS.1690 and g.29596.CDS.4012 | -
AGPAT181: 1-octadec-7-enoyl-sn-glycerol 3-phosphate O-acyltransferase (n-C18:1) | 1-octadec-11-enoyl-sn-glycerol 3-phosphate + cis-octadec-11-enoyl-[acyl-carrier protein] (n-C18:1) => acyl carrier protein + 1,2-dioctadec-11-enoyl-sn-glycerol 3-phosphate | cytosol | 2.3.1.51 | g.29596.CDS.4706 | -
DASYN181: CDP-diacylglycerol synthetase (n-C18:1) | CTP + proton + 1,2-dioctadec-11-enoyl-sn-glycerol 3-phosphate => CDP-1,2-dioctadec-11-enoylglycerol + Diphosphate | cytosol | 2.7.7.41 | g.29596.CDS.262 | -
PSSA181: Phosphatidylserine syntase (n-C18:1) | CDP-1,2-dioctadec-11-enoylglycerol + L-serine => CMP + proton + phosphatidylserine (dioctadec-11-enoyl, n-C18:1) | cytosol | 2.7.8.8 | g.29596.CDS.2101 | -
PSD181: Phosphatidylserine decarboxylase (n-C18:1) | proton + phosphatidylserine (dioctadec-11-enoyl, n-C18:1) => carbon dioxide + phosphatidylethanolamine (dioctadec-11-enoyl, n-C18:1) | cytosol | 4.1.1.65 | g.29596.CDS.4306 | -
LPLIPAL1A181: Lysophospholipase L1 (2-acylglycerophosphotidate, n-C18:1) | 1-octadec-11-enoyl-sn-glycerol 3-phosphate + Water => Glycerol 3-phosphate + proton + octadecenoate (n-C18:1) | cytosol | - | g.29596.CDS.628 or g.29596.CDS.1113 or g.29596.CDS.5891 | -
G3PATAI15: anteisopentadecanoyl-glycerol-3-phosphate O-acyltransferase | fa4coa,Anteiso-C15:0 CoA Anteisopentadecanoyl-CoA + Glycerol 3-phosphate + proton => 1-anteisopentadecanoyl-sn-glycerol 3-phosphate (12-methyl-tetradecanoyl, anteiso-C15) + Coenzyme A | cytosol | - | g.29596.CDS.4012 and g.29596.CDS.1690 | -
ACOAAGPATAI15: anteisopentadecanoyl-1-acylglycerol-3-phosphate O-acyltransferase | 1-anteisopentadecanoyl-sn-glycerol 3-phosphate (12-methyl-tetradecanoyl, anteiso-C15) + fa4coa,Anteiso-C15:0 CoA Anteisopentadecanoyl-CoA => Coenzyme A + proton + 1,2-dianteisopentadecanoyl-sn-glycerol 3-phosphate (12-methyl-tetradecanoyl, anteiso-C15) | cytosol | - | g.29596.CDS.4706 | -
DASYNAI15: anteisopentadecanoyl-phosphatidate cytidylyltransferase | CTP + proton + 1,2-dianteisopentadecanoyl-sn-glycerol 3-phosphate (12-methyl-tetradecanoyl, anteiso-C15) => CDP-1,2-dianteisopentadecanoylglycerol (12-methyl-tetradecanoyl, anteiso-C15) + Diphosphate | cytosol | - | g.29596.CDS.262 | -
PSSAAI15: anteisopentadecanoyl-CDPdiacylglycerol-serine O-phosphatidyltransferase | CDP-1,2-dianteisopentadecanoylglycerol (12-methyl-tetradecanoyl, anteiso-C15) + L-serine => CMP + proton + Phosphatidylserine (12-methyl-tetradecanoyl, anteiso-C15) | cytosol | - | g.29596.CDS.2101 | -
PSDAI15: anteisopentadecanoyl-phosphatidylserine decarboxylase | proton + Phosphatidylserine (12-methyl-tetradecanoyl, anteiso-C15) => carbon dioxide + Phosphatidylethanolamine (12-methyl-tetradecanoyl, anteiso-C15) | cytosol | - | g.29596.CDS.4306 | -
G3PATAI17: anteisoheptadecanoyl-glycerol-3-phosphate O-acyltransferase | fa12coa,Anteiso-C17:0 CoA Anteisoheptadecanoyl-CoA + Glycerol 3-phosphate => 1-anteisoheptadecanoyl-sn-glycerol 3-phosphate (14-methyl-hexadecanoyl, anteiso-C17) + Coenzyme A | cytosol | - | g.29596.CDS.1690 and g.29596.CDS.4012 | -
ACOAAGPATAI17: anteisoheptadecanoyl-1-acylglycerol-3-phosphate O-acyltransferase | 1-anteisoheptadecanoyl-sn-glycerol 3-phosphate (14-methyl-hexadecanoyl, anteiso-C17) + fa12coa,Anteiso-C17:0 CoA Anteisoheptadecanoyl-CoA => Coenzyme A + 1,2-dianteisoheptadecanoyl-sn-glycerol 3-phosphate (14-methyl-hexadecanoyl, anteiso-C17) | cytosol | - | g.29596.CDS.4706 | -
DASYNAI17: anteisoheptadecanoyl-phosphatidate cytidylyltransferase | CTP + proton + 1,2-dianteisoheptadecanoyl-sn-glycerol 3-phosphate (14-methyl-hexadecanoyl, anteiso-C17) => CDP-1,2-dianteisoheptadecanoylglycerol (14-methyl-hexadecanoyl, anteiso-C17) + Diphosphate | cytosol | - | g.29596.CDS.262 | -
PGSAAI17: anteisoheptadecanoyl-CDPdiacylglycerolsn-glycerol-3-phosphate 3-phosphatidyltransferase | CDP-1,2-dianteisoheptadecanoylglycerol (14-methyl-hexadecanoyl, anteiso-C17) + Glycerol 3-phosphate => CMP + proton + Phosphatidylglycerophosphate (14-methyl-hexadecanoyl, anteiso-C17) | cytosol | - | unknown gene | -
PGPPAI17: anteisoheptadecanoyl-Phosphatidylglycerophosphate phosphohydrolase | Water + Phosphatidylglycerophosphate (14-methyl-hexadecanoyl, anteiso-C17) => Phosphatidylglycerol (14-methyl-hexadecanoyl, anteiso-C17) + hydrogenphosphate | cytosol | - | unknown gene | -
PSSAAI17: anteisoheptadecanoyl-CDPdiacylglycerol-serine O-phosphatidyltransferase | CDP-1,2-dianteisoheptadecanoylglycerol (14-methyl-hexadecanoyl, anteiso-C17) + L-serine => CMP + proton + Phosphatidylserine (14-methyl-hexadecanoyl, anteiso-C17) | cytosol | - | g.29596.CDS.2101 | -
PSDAI17: anteisoheptadecanoyl-phosphatidylserine decarboxylase | proton + Phosphatidylserine (14-methyl-hexadecanoyl, anteiso-C17) => carbon dioxide + Phosphatidylethanolamine (14-methyl-hexadecanoyl, anteiso-C17) | cytosol | - | g.29596.CDS.4306 | -
G3PATI14: isotetradecanoyl-glycerol-3-phosphate O-acyltransferase | Glycerol 3-phosphate + proton + fa1coa,Iso-C14:0 CoA Isotetradecanoyl-CoA => 1-isotetradecanoyl-sn-glycerol 3-phosphate (12-methyl-tridecanoyl, iso-C14) + Coenzyme A | cytosol | - | g.29596.CDS.4012 and g.29596.CDS.1690 | -
ACOAAGPATI14: isotetradecanoyl-1-acylglycerol-3-phosphate O-acyltransferase | 1-isotetradecanoyl-sn-glycerol 3-phosphate (12-methyl-tridecanoyl, iso-C14) + fa1coa,Iso-C14:0 CoA Isotetradecanoyl-CoA => Coenzyme A + proton + 1,2-diisotetradecanoyl-sn-glycerol 3-phosphate (12-methyl-tridecanoyl, iso-C14) | cytosol | - | g.29596.CDS.4706 | -
DASYNI14: isotetradecanoyl-phosphatidate cytidylyltransferase | CTP + proton + 1,2-diisotetradecanoyl-sn-glycerol 3-phosphate (12-methyl-tridecanoyl, iso-C14) => CDP-1,2-diisotetradecanoylglycerol (12-methyl-tridecanoyl, iso-C14) + Diphosphate | cytosol | - | g.29596.CDS.262 | -
PSSAI14: isotetradecanoyl-CDPdiacylglycerol-serine O-phosphatidyltransferase | CDP-1,2-diisotetradecanoylglycerol (12-methyl-tridecanoyl, iso-C14) + L-serine => CMP + proton + Phosphatidylserine (12-methyl-tridecanoyl, iso-C14) | cytosol | - | g.29596.CDS.2101 | -
PSDI14: isotetradecanoyl-phosphatidylserine decarboxylase | proton + Phosphatidylserine (12-methyl-tridecanoyl, iso-C14) => carbon dioxide + Phosphatidylethanolamine (12-methyl-tridecanoyl, iso-C14) | cytosol | - | g.29596.CDS.4306 | -
G3PATI15: isopentadecanoyl-glycerol-3-phosphate O-acyltransferase | Glycerol 3-phosphate + proton + fa3coa,Iso-C15:0 CoA Isopentadecanoyl-CoA => 1-isopentadecanoyl-sn-glycerol 3-phosphate (13-methyl-tetradecanoyl, iso-C15) + Coenzyme A | cytosol | - | g.29596.CDS.4012 and g.29596.CDS.1690 | -